One subsystem of Shewanella_SEED_model (YongNie-PKU/GSMM-models), a genome-scale metabolic model of an organism or community that the file does not name: 22 reactions and 18 genes.
The model file names no subsystems; reactions are grouped by the subsystem or pathway that their identifiers have in BiGG, VMH, KEGG or MetaCyc, so a group may be only a fragment of its pathway.

1. (2S,3S)-3-hydroxy-2-methylbutanoyl-CoA:NAD+ oxidoreductase, EC 1.1.1.178, 1.1.1.35
   NAD + 2-methyl-3-hydroxy-butyryl-CoA <-> NADH + H+ + 2-Methylacetoacetyl-CoA  (cytosol_0)
   Genes: ((ABI38486.1 or ABI37100.1) and unknown gene) or (ABI38486.1 or ABI37100.1)

2. acetyl CoA propanoyl CoA 2 C acetyltransferase, EC 2.3.1.16, 2.3.1.9
   Acetyl-CoA + Propionyl-CoA <-> CoA + 2-Methylacetoacetyl-CoA  (cytosol_0)
   Genes: ABI39668.1 or (ABI37099.1 or ABI38485.1)

3. 2 methylpropanoyl CoA enzyme N6 dihydrolipoyllysine S 2 methylpropanoyltransferase, EC 2.3.1.168
   Dihydrolipoamide + Isobutyryl-CoA <-> CoA + S-(2-Methylpropionyl)-dihydrolipoamide  (cytosol_0)
   Genes: ABI39099.1

4. rxn07431, EC 1.2.4.4
   Lipoamide + 2-Methyl-1-hydroxypropyl-TPP <-> TPP + S-(2-Methylpropionyl)-dihydrolipoamide  (cytosol_0)
   Genes: ABI39100.1 and ABI39101.1

5. rxn07434, EC 1.2.4.4
   TPP + H+ + 3MOP <-> CO2 + 2-Methyl-1-hydroxybutyl-TPP  (cytosol_0)
   Genes: ABI39100.1 and ABI39101.1

6. rxn07435, EC 1.2.4.4
   Lipoamide + 2-Methyl-1-hydroxybutyl-TPP <-> TPP + S-(2-Methylbutanoyl)-dihydrolipoamide-E  (cytosol_0)
   Genes: ABI39101.1 and ABI39100.1

7. rxn07433, EC 1.2.4.4
   Lipoamide + 3-Methyl-1-hydroxybutyl-TPP <-> TPP + S-(3-Methylbutanoyl)-dihydrolipoamide-E  (cytosol_0)
   Genes: ABI39100.1 and ABI39101.1

8. rxn07430, EC 1.2.4.4
   TPP + H+ + 3-Methyl-2-oxobutanoate -> CO2 + 2-Methyl-1-hydroxypropyl-TPP  (cytosol_0)
   Genes: ABI39100.1 and ABI39101.1

9. rxn07432, EC 1.2.4.4
   TPP + H+ + 4MOP -> CO2 + 3-Methyl-1-hydroxybutyl-TPP  (cytosol_0)
   Genes: ABI39101.1 and ABI39100.1

10. 3 methylbutanoyl CoA enzyme N6 dihydrolipoyllysine S 3 methylbutanoyltransferase, EC 2.3.1.168
   Dihydrolipoamide + Isovaleryl-CoA <-> CoA + S-(3-Methylbutanoyl)-dihydrolipoamide-E  (cytosol_0)
   Genes: ABI39099.1

11. S 2 methylbutanoyl CoA enzyme N6 dihydrolipoyllysine S 2 methylbutanoyltransferase, EC 2.3.1.168
   Dihydrolipoamide + 2-Methylbutyryl-CoA <-> CoA + S-(2-Methylbutanoyl)-dihydrolipoamide-E  (cytosol_0)
   Genes: ABI39099.1

12. S 3 Hydroxy 3 methylglutaryl CoA hydro lyase trans 3 methylglutaconyl CoA forming, EC 4.2.1.18
   HMG-CoA <-> H2O + 3-Methylglutaconyl-CoA  (cytosol_0)
   Genes: ABI39395.1 or ABI39395.1

13. 3-Methylcrotonoyl-CoA:carbon-dioxide ligase (ADP-forming), EC 6.4.1.4
   ATP + H2CO3 + Dimethylacryloyl-CoA <-> ADP + Phosphate + H+ + 3-Methylglutaconyl-CoA  (cytosol_0)
   Genes: ABI39396.1 or (unknown gene and ABI39394.1)

14. L-Isoleucine:2-oxoglutarate aminotransferase, EC 2.6.1.42
   2-Oxoglutarate + L-Isoleucine <-> L-Glutamate + 3MOP  (cytosol_0)
   Genes: ABI40698.1

15. L-Valine:2-oxoglutarate aminotransferase, EC 2.6.1.42, 2.6.1.6
   2-Oxoglutarate + L-Valine <-> L-Glutamate + 3-Methyl-2-oxobutanoate  (cytosol_0)
   Genes: ABI40698.1

16. L-Leucine:2-oxoglutarate aminotransferase, EC 2.6.1.42, 2.6.1.6, 2.6.1.67
   2-Oxoglutarate + L-Leucine <-> L-Glutamate + 4MOP  (cytosol_0)
   Genes: ABI40698.1

17. (S)-3-Hydroxyisobutyryl-CoA hydro-lyase, EC 4.2.1.17
   H2O + Methacrylyl-CoA <-> (S)-3-Hydroxyisobutyryl-CoA  (cytosol_0)
   Genes: ABI38486.1 or ABI40308.1 or ABI37100.1 or ABI37653.1

18. (S)-3-Hydroxyisobutyryl-CoA hydrolase, EC 3.1.2.4
   H2O + (S)-3-Hydroxyisobutyryl-CoA -> CoA + H+ + 3-Hydroxyisobutyrate  (cytosol_0)
   Genes: ABI39664.1 or ABI39664.1

19. (2S,3S)-3-Hydroxy-2-methylbutanoyl-CoA hydro-liase, EC 4.2.1.17
   2-methyl-3-hydroxy-butyryl-CoA <-> H2O + Tiglyl-CoA  (cytosol_0)
   Genes: ABI38486.1 or ABI40308.1 or ABI37100.1 or ABI37653.1

20. 3-Methylbutanoyl-CoA:(acceptor) 2,3-oxidoreductase, EC 1.3.8.4, 1.3.99.10, 1.3.99.3
   FADH2 + Dimethylacryloyl-CoA -> FAD + H+ + Isovaleryl-CoA  (cytosol_0)
   Genes: ABI39393.1

21. L-Alanine:3-oxopropanoate aminotransferase, EC 2.6.1.18
   L-Alanine + 3-Oxo-2-methylpropanoate <-> Pyruvate + L-3-Amino-isobutyrate  (cytosol_0)
   Genes: ABI39998.1

22. (2S)-alpha-Leucine 2,3-aminomutase, EC 5.4.3.7
   L-Leucine <-> L-beta-Leucine  (cytosol_0)
   Genes: ABI40931.1

Genes: ABI39100.1, ABI39101.1, ABI39664.1, ABI38486.1, ABI37100.1, ABI39099.1, ABI39395.1, ABI40698.1, ABI40308.1, ABI37653.1, ABI39393.1, ABI39998.1, ABI39396.1, ABI39394.1, ABI40931.1, ABI39668.1, ABI37099.1, ABI38485.1

Subsystem: Valine, leucine and isoleucine degradation